Exchange and demand reactions in Campylobacter jejuni subsp. jejuni NCTC 11168 = ATCC 700819
Subsystem of Campylobacter jejuni subsp. jejuni NCTC 11168 (ModelSEED/ProjectNotebooks), a genome-scale metabolic model of Campylobacter jejuni subsp. jejuni NCTC 11168 = ATCC 700819. It holds 43 reactions.

Boundary reactions, extracellular space, both ways: 2-Oxoglutarate; L-methionine R-oxide; Sulfate; CO2; Spermidine; Molybdate; Hg2+; L-Lactate; L-Isoleucine; K+; L-Leucine; Phosphate; O2; L-Methionine S-oxide; L-Methionine; Urea; L-Proline; Thiamin; Cl-; fe3; Succinate; H2O; Zn2+; L-Asparagine; Cu2+; L-Valine; Mg; Co2+; Cd2+; D-Glucose; Pb; Na+; Galactose; Ca2+; Fumarate; Fe2+; L-Malate; H+; Mn2+; D-Methionine; L-Aspartate; L-Serine.
Boundary reactions, cytosol, both ways: Biomass.